One subsystem of KBase model GCF_000014825.1, a genome-scale metabolic model of Rhodopseudomonas palustris BisA53: 7 reactions and 10 genes.
The model file names no subsystems; reactions are grouped by the subsystem or pathway that their identifiers have in BiGG, VMH, KEGG or MetaCyc, so a group may be only a fragment of its pathway.

1. 2-Methyl-3-oxopropanoate:NAD+ oxidoreductase (CoA-propanoylating), EC 1.2.1.27
   NAD + CoA + 3-Oxo-2-methylpropanoate <-> NADH + CO2 + Propionyl-CoA  (cytosol)
   Genes: RPE_RS11955

2. propanoyl-CoA:formate C-propanoyltransferase, EC 2.3.1.-, 2.3.1.54
   CoA + 2-Oxobutyrate <-> Formate + Propionyl-CoA  (cytosol)
   Genes: RPE_RS15565

3. propanoyl-CoA:phosphate propanoyltransferase, EC 2.3.1.-, 2.3.1.222, 2.3.1.8
   Phosphate + Propionyl-CoA <-> CoA + Propionyl phosphate  (cytosol)
   Genes: RPE_RS15860 and RPE_RS19315

4. ATP:propanoate phosphotransferase, EC 2.7.2.1, 2.7.2.15
   ATP + Propionate <-> ADP + Propionyl phosphate  (cytosol)
   Genes: RPE_RS19310 and RPE_RS15855

5. Propanoate:CoA ligase (ADP-forming), EC 6.2.1.13
   ATP + CoA + Propionate <-> ADP + Phosphate + Propionyl-CoA  (cytosol)
   Genes: RPE_RS22245 and RPE_RS00345 and RPE_RS11985 and RPE_RS22910

6. ATP:propanoate adenylyltransferase, EC 6.2.1.1, 6.2.1.17
   PPi + Propionyladenylate -> ATP + Propionate  (cytosol)
   Genes: RPE_RS22245 and RPE_RS00345 and RPE_RS11985 and RPE_RS22910

7. Propionyladenylate:CoA propionyltransferase, EC 6.2.1.1, 6.2.1.17
   CoA + Propionyladenylate -> AMP + H+ + Propionyl-CoA  (cytosol)
   Genes: RPE_RS00345 and RPE_RS22245 and RPE_RS11985 and RPE_RS22910

Genes: RPE_RS11955, RPE_RS15565, RPE_RS15860, RPE_RS19315, RPE_RS22245, RPE_RS00345, RPE_RS11985, RPE_RS22910, RPE_RS19310, RPE_RS15855

Subsystem: Propanoate metabolism